Ascorbate and aldarate metabolism in Campylobacter concisus (strain 13826)
Subsystem of Path2Models BMID000000141824, a genome-scale metabolic model of Campylobacter concisus (strain 13826). It holds 1 reaction and 2 genes.
The model assigns no subsystems; reactions are grouped by the KEGG pathway of their KEGG reaction, so a group may be only a fragment of its pathway. Arrows are two-way because the pipeline did not curate directions.

reaction | equation | compartment | EC | gene rule | PMID
UDP-glucose:NAD+ 6-oxidoreductase | H2O + UDP-D-glucose(2-) + 2 NAD(+) ⇌ 3 H(+) + 2 NADH(2-) + UDP-alpha-D-glucuronate(3-) | intracellular | 1.1.1.22 | CCC13826_0463 or MetaCyc_GHAC_461_MONOMER | -